Cardiolipin Biosynthesis CL(11:0/20:0/a-21:0/i-21:0) (SMP0185522)

Organism: Homo sapiens
Category: Metabolite Pathway / Metabolic

Description
Cardiolipin (CL) is an important component of the inner mitochondrial membrane where it constitutes about 20% of the total lipid composition. It is essential for the optimal function of numerous enzymes that are involved in mitochondrial energy metabolism (Wikipedia). Cardiolipin biosynthesis occurs mainly in the mitochondria, but there also exists an alternative synthesis route for CDP-diacylglycerol that takes place in the endoplasmic reticulum. This second route may supplement this pathway. All membrane-localized enzymes are coloured dark green in the image. First, dihydroxyacetone phosphate (or glycerone phosphate) from glycolysis is used by the cytosolic enzyme glycerol-3-phosphate dehydrogenase [NAD(+)] to synthesize sn-glycerol 3-phosphate. Second, the mitochondrial outer membrane enzyme glycerol-3-phosphate acyltransferase esterifies an acyl-group to the sn-1 position of sn-glycerol 3-phosphate to form 1-acyl-sn-glycerol 3-phosphate (lysophosphatidic acid or LPA). Third, the enzyme 1-acyl-sn-glycerol-3-phosphate acyltransferase converts LPA into phosphatidic acid (PA or 1,2-diacyl-sn-glycerol 3-phosphate) by esterifying an acyl-group to the sn-2 position of the glycerol backbone. PA is then transferred to the inner mitochondrial membrane to continue cardiolipin synthesis. Fourth, magnesium-dependent phosphatidate cytidylyltransferase catalyzes the conversion of PA into CDP-diacylglycerol. Fifth, CDP-diacylglycerol--glycerol-3-phosphate 3-phosphatidyltransferase synthesizes phosphatidylglycerophosphate (PGP). Sixth, phosphatidylglycerophosphatase and protein-tyrosine phosphatase dephosphorylates PGP to form phosphatidylglycerol (PG). Last, cardiolipin synthase catalyzes the synthesis of cardiolipin by transferring a phosphatidyl group from a second CDP-diacylglycerol to PG. It requires a divalent metal cation cofactor.

Reactions among these elements
1. Dihydroxyacetone phosphate + NADH => Glycerol 3-phosphate + NAD; enzyme: Glycerol-3-phosphate dehydrogenase [NAD(+)], cytoplasmic (GPD1)

Proteins
Glycerol-3-phosphate dehydrogenase [NAD(+)], cytoplasmic (GPD1, P21695); 1-Acyl-sn-glycerol-3-phosphate acyltransferase epsilon (AGPAT5, Q9NUQ2); Phosphatidate cytidylyltransferase 2 (CDS2, O95674); CDP-diacylglycerol--glycerol-3-phosphate 3-phosphatidyltransferase, mitochondrial (PGS1, Q32NB8); Phosphatidylglycerophosphatase and protein-tyrosine phosphatase 1 (PTPMT1, Q8WUK0); Cardiolipin synthase (CRLS1, Q9UJA2); Glycerol-3-phosphate acyltransferase

Genes in the diagram
GPAM

Metabolites
CDP-DG(a-21:0/i-21:0); Coenzyme A; Cytidine monophosphate; Cytidine triphosphate; Dihydroxyacetone phosphate; Eicosanoyl-CoA; Glycerol 3-phosphate; Hydrogen Ion; NAD; NADH; PG(16:0/16:0); Phosphate; Pyrophosphate; Undecanoyl-CoA; Water

References
PMID 16678169, PMID 21173190, PMID 22409430, PMID 18238778, PMID 16460752, PMID 24549054, PMID 7772607, PMID 14702039, PMID 17974005